One subsystem of AGORA2 Escherichia coli KTE215, a genome-scale metabolic model of Escherichia coli KTE215, version 2.01: 3 reactions and 6 genes.

- Water + Se-Adenosylselenohomocysteine → Adenosine + Selenohomocysteine in the cytosol. Se-Adenosylselenohomocysteine Hydrolase (EC 3.3.1.1), encoded by WP_000997102.1 or A175_RS02695. MetaNetX MNXR4794.
- ATP + proton + selenate → Adenylylselenate + Diphosphate in the cytosol. Selenate Adenylyltransferase (EC 2.7.7.4), encoded by WP_001259305.1.
- ATP + Water + Selenide → AMP + hydrogenphosphate + Selenophosphate in the cytosol. Selenophosphate Synthase (EC 2.7.9.3), encoded by A175_RS13755 or (WP_000371928.1 or WP_001304310.1). MetaNetX MNXR84186.

Subsystem: Selenoamino acid metabolism